Organism: Mus musculus
Category: Metabolic

## Summary
A triglyceride (TG, triacylglycerol, TAG, or triacylglyceride) is an ester derived from glycerol and three fatty acids. Triglycerides are the main constituents of body fat in humans and other animals, as well as vegetable fat. They are also present in the blood to enable the bidirectional transference of adipose fat and blood glucose from the liver, and are a major component of human skin oils (Wikipedia). De novo biosynthesis of triglycerides is also known as the phosphatidic acid pathway, and it is mainly associated with the liver and adipose tissue. All membrane-localized enzymes are coloured dark green in the image. First, dihydroxyacetone phosphate (or glycerone phosphate) from glycolysis is used by the cytosolic enzyme glycerol-3-phosphate dehydrogenase [NAD(+)] to synthesize sn-glycerol 3-phosphate. Second, the mitochondrial outer membrane enzyme glycerol-3-phosphate acyltransferase esterifies an acyl-group to the sn-1 position of sn-glycerol 3-phosphate to form 1-acyl-sn-glycerol 3-phosphate (lysophosphatidic acid or LPA). The next three steps are localized to the endoplasmic reticulum membrane. The enzyme 1-acyl-sn-glycerol-3-phosphate acyltransferase converts LPA into phosphatidic acid (1,2-diacyl-sn-glycerol 3-phosphate) by esterifying an acyl-group to the sn-2 position of the glycerol backbone. Next, magnesium-dependent phosphatidate phosphatase catalyzes the conversion of phosphatidic acid into diacylglycerol. Last, the enzyme diacylglycerol O-acyltransferase synthesizes triacylglycerol from diacylglycerol and a fatty acyl-CoA.

## Reactions
1. NADH + Dihydroxyacetone phosphate + Hydrogen Ion => NAD + Glycerol 3-phosphate; catalysed by Glycerol-3-phosphate dehydrogenase [NAD(+)], cytoplasmic (Gpd1)
2. Isoheneicosanoyl-CoA + Glycerol 3-phosphate => Coenzyme A + LPA(i-21:0/0:0); catalysed by Glycerol-3-phosphate acyltransferase 1, mitochondrial (Gpam)
3. Transport: LPA(i-21:0/0:0) [Mitochondrial Outer Membrane] => LPA(i-21:0/0:0) [Endoplasmic Reticulum Membrane]
4. Palmityl-CoA + LPA(i-21:0/0:0) => Coenzyme A + PA(i-21:0/16:0); catalysed by 1-acyl-sn-glycerol-3-phosphate acyltransferase beta (Agpat2)
5. Water + PA(i-21:0/16:0) => DG(i-21:0/16:0/0:0) + Phosphate; catalysed by Phosphatidate phosphatase LPIN1 (Lpin1)
6. Isododecanoyl-CoA + DG(i-21:0/16:0/0:0) => Coenzyme A + TG(i-21:0/16:0/i-12:0); catalysed by Diacylglycerol O-acyltransferase 1 (Dgat1)

## Linked pathways
Glycolysis via Dihydroxyacetone phosphate

## Proteins
Diacylglycerol O-acyltransferase 1 (Dgat1, Q9Z2A7); Glycerol-3-phosphate acyltransferase 1, mitochondrial (Gpam, Q61586); Phosphatidate phosphatase LPIN1 (Lpin1, Q91ZP3); 1-acyl-sn-glycerol-3-phosphate acyltransferase beta (Agpat2, Q8K3K7); Glycerol-3-phosphate dehydrogenase [NAD(+)], cytoplasmic (Gpd1, P13707)

## Metabolites
Coenzyme A; DG(i-21:0/16:0/0:0); Dihydroxyacetone phosphate; Glycerol 3-phosphate; Hydrogen Ion; Isododecanoyl-CoA; Isoheneicosanoyl-CoA; LPA(i-21:0/0:0); NAD; NADH; PA(i-21:0/16:0); Palmityl-CoA; Phosphate; TG(i-21:0/16:0/i-12:0); Water

Pathway: De Novo Triacylglycerol Biosynthesis TG(i-21:0/16:0/i-12:0) (SMP0104040, PW105080)